Butanoate metabolism in Mycoplasma hominis (strain ATCC 23114 / NBRC 14850 / NCTC 10111 / PG21)
Subsystem of Path2Models BMID000000141306, a genome-scale metabolic model of Mycoplasma hominis (strain ATCC 23114 / NBRC 14850 / NCTC 10111 / PG21). It holds 3 reactions.
The model assigns no subsystems; reactions are grouped by the KEGG pathway of their KEGG reaction, so a group may be only a fragment of its pathway. Arrows are two-way because the pipeline did not curate directions.

- H(+) + butanoyl-CoA + NADPH <=> butanal + CoA + NADP(+) in the intracellular. butanal:NADP+ oxidoreductase (CoA-acylating) (EC 1.2.1.10, 1.2.1.57), no gene assigned.
- H(+) + butanal + NADPH <=> butan-1-ol + NADP(+) in the intracellular. R03545 (EC 1.1.1.-), no gene assigned.
- H(+) + CO(2) + reduced ferredoxin + acetyl-CoA(4-) <=> CoA + oxidized ferredoxin + pyruvate in the intracellular. pyruvate:ferredoxin 2-oxidoreductase (CoA-acetylating) (EC 1.2.7.-, 1.2.7.1), no gene assigned.